Zeatin biosynthesis in Rhodopseudomonas palustris CGA009
Subsystem of Rhodopseudomonas_palustris_CGA009_SEED_model (yms-xjtu/gsmmv1), a genome-scale metabolic model of Rhodopseudomonas palustris CGA009. It holds 3 reactions and 2 genes.
The model file names no subsystems; reactions are grouped by the subsystem or pathway that their identifiers have in BiGG, VMH, KEGG or MetaCyc, so a group may be only a fragment of its pathway.

1. O-Acetyl-L-serine acetate-lyase (adding N6-substituted adenine), EC 2.5.1.50
   Zeatin + O-Acetyl-L-serine <=> Acetate + H+ + Lupinate  (cytosol_0)
   Genes: TX73_RS10135

2. 2-Isopentenyl-diphosphate:ATP delta2-isopentenyltransferase, EC 2.5.1.-, 2.5.1.112
   ATP + DMAPP => PPi + H+ + Isopentenyl-ATP  (cytosol_0)
   Genes: TX73_RS09390

3. 2-Isopentenyl-diphosphate:ADP delta2-isopentenyltransferase, EC 2.5.1.-, 2.5.1.112
   ADP + DMAPP => PPi + H+ + Isopentenyl-ADP  (cytosol_0)
   Genes: TX73_RS09390